A KEGG organism pathway
Organism: Paenibacillus sp. FSL R7-0273 (Prokaryotes > Bacteria > Bacilli > Paenibacillus)
Derived from the reference map by orthology, which does not show that the pathway is active here.

Reactions:
- Hexadecanoic acid <=> Palmitoyl-CoA. ATP + Hexadecanoic acid + CoA <=> AMP + Palmitoyl-CoA + Diphosphate (R01280, EC 6.2.1.3). Catalysed by long-chain-fatty-acid---CoA ligase: R70723_12480.
- Primary alcohol <=> Aldehyde. Primary alcohol + NAD+ <=> Aldehyde + NADH + H+ (R00623, EC 1.1.1.1). Catalysed by S-(hydroxymethyl)glutathione dehydrogenase / alcohol dehydrogenase: R70723_17635; acetaldehyde dehydrogenase / alcohol dehydrogenase: R70723_22495.
- Aldehyde <=> Fatty acid. Aldehyde + NAD+ + H2O <=> Fatty acid + NADH + H+ (R00631, EC 1.2.1.3). Catalysed by aldehyde dehydrogenase (NAD+): R70723_31345.

This pathway is Fatty acid degradation - Paenibacillus sp. FSL R7-0273.
KEGG pathway paea00071
Class: Metabolism > Lipid metabolism

Modules complete in this genome:
- beta-Oxidation, acyl-CoA synthesis (M00086)
